Pathway: Tyrosine metabolism - Brevundimonas sp. LM2
KEGG pathway brl00350
Organism: Brevundimonas sp. LM2 (Prokaryotes > Bacteria > Alphaproteobacteria > Brevundimonas)
The steps and any description are KEGG's general ones. This genome's genes are matched to them by orthology.
Class: Metabolism > Amino acid metabolism

[Tyrosine degradation, tyrosine => homogentisate (module M00044, partly present)]
1) L-Tyrosine <=> 3-(4-Hydroxyphenyl)pyruvate. L-Tyrosine + 2-Oxoglutarate <=> 3-(4-Hydroxyphenyl)pyruvate + L-Glutamate (R00734, EC 2.6.1.1, 2.6.1.9). Catalysed by aspartate aminotransferase: BZG35_07960; histidinol-phosphate aminotransferase: BZG35_03405.
2) 3-(4-Hydroxyphenyl)pyruvate => Homogentisate. 3-(4-Hydroxyphenyl)pyruvate + Oxygen <=> Homogentisate + CO2 (R02521, EC 1.13.11.27). Catalysed by 4-hydroxyphenylpyruvate dioxygenase: BZG35_17315.
3) Homogentisate => 4-Maleylacetoacetate. Homogentisate + Oxygen <=> 4-Maleylacetoacetate (R02519, EC 1.13.11.5). Catalysed by homogentisate 1,2-dioxygenase: BZG35_15220.
4) 4-Maleylacetoacetate <=> 4-Fumarylacetoacetate (R03181, EC 5.2.1.2). Catalysed by maleylacetoacetate isomerase: BZG35_10445.
5) 4-Fumarylacetoacetate => Acetoacetate + Fumarate. Acetoacetate + Fumarate <=> 4-Fumarylacetoacetate + H2O (R01364, EC 3.7.1.2). Catalysed by fumarylacetoacetate (FAA) hydrolase: BZG35_17345.

[Further reactions]
- Tyramine => 4-Hydroxyphenylacetaldehyde. Tyramine + H2O + Oxygen <=> 4-Hydroxyphenylacetaldehyde + Ammonia + Hydrogen peroxide (R02382, EC 1.4.3.4). Catalysed by monoamine oxidase: BZG35_05530, BZG35_01680.
- 3-Fumarylpyruvate => Pyruvate + Fumarate. 3-Fumarylpyruvate + H2O <=> Fumarate + Pyruvate (R01085, EC 3.7.1.20). Catalysed by fumarylpyruvate hydrolase: BZG35_10440.
- 2,4-Dihydroxyhept-2-enedioate => Succinate semialdehyde. Succinate semialdehyde + Pyruvate <=> 2,4-Dihydroxyhept-2-enedioate (R01647, EC 4.1.2.52). Catalysed by 4-hydroxy-2-oxoheptanedioate aldolase: BZG35_10680.
- Succinate semialdehyde => Succinate. Succinate semialdehyde + NAD+ + H2O <=> Succinate + NADH + H+ (R00713, EC 1.2.1.16). Catalysed by succinate-semialdehyde dehydrogenase / glutarate-semialdehyde dehydrogenase: gabD (BZG35_00860).
- Succinate semialdehyde => Succinate. Succinate semialdehyde + NADP+ + H2O <=> Succinate + NADPH + H+ (R00714, EC 1.2.1.16, 1.2.1.79). Catalysed by succinate-semialdehyde dehydrogenase / glutarate-semialdehyde dehydrogenase: gabD.
- Dopamine => 3,4-Dihydroxyphenylacetaldehyde. Dopamine + H2O + Oxygen <=> 3,4-Dihydroxyphenylacetaldehyde + Ammonia + Hydrogen peroxide (R04300, EC 1.4.3.4). Catalysed by monoamine oxidase: BZG35_05530, BZG35_01680.
- 3-Methoxytyramine => 3-Methoxy-4-hydroxyphenylacetaldehyde. 3-Methoxytyramine + H2O + Oxygen <=> 3-Methoxy-4-hydroxyphenylacetaldehyde + Hydrogen peroxide + Ammonia (R04890, EC 1.4.3.4). Catalysed by monoamine oxidase: BZG35_05530, BZG35_01680.
- L-Noradrenaline => 3,4-Dihydroxymandelaldehyde. L-Noradrenaline + H2O + Oxygen <=> 3,4-Dihydroxymandelaldehyde + Ammonia + Hydrogen peroxide (R02532, EC 1.4.3.4). Catalysed by monoamine oxidase: BZG35_05530, BZG35_01680.
- L-Normetanephrine => 3-Methoxy-4-hydroxyphenylglycolaldehyde. L-Normetanephrine + H2O + Oxygen <=> 3-Methoxy-4-hydroxyphenylglycolaldehyde + Ammonia + Hydrogen peroxide (R04893, EC 1.4.3.4). Catalysed by monoamine oxidase: BZG35_05530, BZG35_01680.
- L-Adrenaline => 3,4-Dihydroxymandelaldehyde. L-Adrenaline + H2O + Oxygen <=> 3,4-Dihydroxymandelaldehyde + Methylamine + Hydrogen peroxide (R02919, EC 1.4.3.4). Catalysed by monoamine oxidase: BZG35_05530, BZG35_01680.
- L-Metanephrine => 3-Methoxy-4-hydroxyphenylglycolaldehyde. L-Metanephrine + H2O + Oxygen <=> 3-Methoxy-4-hydroxyphenylglycolaldehyde + Hydrogen peroxide + Methylamine (R04894, EC 1.4.3.4). Catalysed by monoamine oxidase: BZG35_05530, BZG35_01680.
- 3,4-Dihydroxyphenylethyleneglycol <=> 3,4-Dihydroxymandelaldehyde. 3,4-Dihydroxyphenylethyleneglycol + NAD+ <=> 3,4-Dihydroxymandelaldehyde + NADH + H+ (R04880, EC 1.1.1.1). Catalysed by S-(hydroxymethyl)glutathione dehydrogenase / alcohol dehydrogenase: BZG35_04925.
